868129.3 (emmamglass/bacterialvaginosis_interactions): Alanine, aspartate and glutamate metabolism
Organism: Prevotella bivia DSM 20514
11 reactions and 18 genes.
The model file names no subsystems; reactions are grouped by the subsystem or pathway that their identifiers have in BiGG, VMH, KEGG or MetaCyc, so a group may be only a fragment of its pathway.
Gene identifiers with a prefix, such as avc:NCTC10951_01568, appear to be sequence matches in KEGG and can belong to other species.

1. L-Alanine:NAD+ oxidoreductase (deaminating) (rxn00278_c), EC 1.4.1.1
   H2O + NAD + L-Alanine <-> NADH + NH3 + Pyruvate + H+  (cytosol)
   Genes: avc:NCTC10951_01568

2. ASNN (rxn30618_c), EC 3.5.1.1, 3.5.1.38
   L-Asparagine + H2O -> NH3 + L-Aspartate  (cytosol)
   Genes: pje:CRM71_09440 or pit:PIN17_A0197

3. L-Aspartate ammonia-lyase (rxn00347_c), EC 3.5.1.38, 4.3.1.1
   L-Aspartate <-> NH3 + Fumarate  (cytosol)
   Genes: pdn:HMPREF9137_0739

4. 2-oxoglutarate-glutamate aminotransferase (rxn30355_c), EC 2.6.1.1
   2-Oxoglutarate + L-Aspartate <-> L-Glutamate + Oxaloacetate  (cytosol)
   Genes: pmz:HMPREF0659_A6793

5. GOGAT (rxn27889_c), EC 1.4.1.13
   NADP + 2 L-Glutamate <-> NADPH + 2-Oxoglutarate + L-Glutamine + H+  (cytosol)
   Genes: pit:PIN17_A1472 or cpr:CPR_2463

6. Glutamate Dehydrogenase 2 (rxn27887_c), EC 1.4.1.3, 1.4.1.4
   H2O + NADP + L-Glutamate <-> NADPH + NH3 + 2-Oxoglutarate + H+  (cytosol)
   Genes: pit:PIN17_A1472 or pit:PIN17_A1094 or mbj:KQ51_01037 or cpr:CPR_2463

7. GLUN (rxn30680_c), EC 3.5.1.2, 3.5.1.38, 6.3.5.4
   H2O + L-Glutamine -> NH3 + L-Glutamate  (cytosol)
   Genes: pmz:HMPREF0659_A5880 or ctc:CTC_01706 or haxi:HAALTHF_04080n or pfus:ADJ77_02255

8. Glutamate-Ammonia Ligase (rxn19836_c), EC 6.3.1.2
   ATP + NH3 + L-Glutamate -> ADP + Phosphate + L-Glutamine + H+  (cytosol)
   Genes: pmz:HMPREF0659_A5221 or pje:CRM71_02905

9. Glucosamine--Fructose-6-Phosphate Aminotransferase (Isomerizing) (rxn32371_c), EC 2.6.1.16
   D-fructose-6-phosphate + L-Glutamine <-> L-Glutamate + D-Glucosamine phosphate  (cytosol)
   Genes: pdn:HMPREF9137_1359

10. L-ASPARTATE-OXIDASE-RXN (rxn32053_c), EC 1.4.3.16, 1.4.3.2
   H2O + O2 + L-Aspartate -> NH3 + H2O2 + Oxaloacetate  (cytosol)
   Genes: pje:CRM71_09565

11. L-Aspartate:ammonia ligase (AMP-forming) (rxn00340_c), EC 6.3.1.1, 6.3.5.4
   ATP + NH3 + L-Aspartate -> PPi + AMP + 2 H+ + L-Asparagine  (cytosol)
   Genes: pdn:HMPREF9137_1566